One subsystem of Lactobacillus paracasei strain RI-194 (Tjmoutinho/Lactobacillus), a genome-scale metabolic model of Lacticaseibacillus paracasei: 6 reactions and 3 genes.
The model file names no subsystems; reactions are grouped by the subsystem or pathway that their identifiers have in BiGG, VMH, KEGG or MetaCyc, so a group may be only a fragment of its pathway.

1. chenodeoxycholoyltaurine amidohydrolase, EC 3.5.1.24, 3.5.1.74
   H2O + Taurochenodeoxycholate <=> Taurine + Chenodiol  (cytosol)
   Genes: 1597__SBML_DOTkSBML_DOT__peg_._2226 or 1597__SBML_DOTkSBML_DOT__peg_._952

2. Taurocholate amidohydrolase, EC 3.5.1.24
   H2O + Taurocholate <=> Taurine + Cholate  (cytosol)
   Genes: 1597__SBML_DOTkSBML_DOT__peg_._2226 or 1597__SBML_DOTkSBML_DOT__peg_._952

3. Glycocholate amidohydrolase, EC 3.5.1.24
   H2O + Glycocholate <=> Glycine + Cholate  (cytosol)
   Genes: 1597__SBML_DOTkSBML_DOT__peg_._2226 or 1597__SBML_DOTkSBML_DOT__peg_._952

4. Glycochenodeoxycholate amidohydrolase, EC 3.5.1.24
   H2O + Glycochenodeoxycholate <=> Glycine + Chenodiol  (cytosol)
   Genes: 1597__SBML_DOTkSBML_DOT__peg_._2226 or 1597__SBML_DOTkSBML_DOT__peg_._952

5. 3alpha,7alpha,12alpha-trihydroxy-5beta-cholanoyl-CoA:propanoyl-CoA C-acyltransferase, EC 2.3.1.176
   Propionyl-CoA + Choloyl-CoA <=> CoA + 3alpha,7alpha,12alpha-Trihydroxy-5beta-24-oxocholestanoyl-CoA  (cytosol)
   Genes: 1597__SBML_DOTkSBML_DOT__peg_._791

6. Propanoyl-CoA:acetyl-CoA C-acyltransferase, EC 2.3.1.176
   Propionyl-CoA + Chenodeoxycholoyl-CoA <=> CoA + 3alpha,7alpha-Dihydroxy-5beta-24-oxocholestanoyl-CoA  (cytosol)
   Genes: 1597__SBML_DOTkSBML_DOT__peg_._791

Genes: 1597__SBML_DOTkSBML_DOT__peg_._2226, 1597__SBML_DOTkSBML_DOT__peg_._952, 1597__SBML_DOTkSBML_DOT__peg_._791

Subsystem: Primary bile acid biosynthesis